methanofuran biosynthesis in an organism or community that the file does not name
Subsystem of CG (cumbof/muODE), a genome-scale metabolic model of an organism or community that the file does not name. It holds 6 reactions and 1 gene.

reaction | equation | compartment | EC | gene rule | PMID
L-Tryptophan decarboxy-lyase | H+ + L-Tryptophan -> CO2 + Tryptamine | cytosol | 4.1.1.28, 4.1.1.105 | CP102272_1_3202 | -
L-phenylalanine carboxy-lyase (phenylethylamine-forming) | H+ + L-Phenylalanine -> CO2 + Phenethylamine | cytosol | 4.1.1.28, 4.1.1.105 | CP102272_1_3202 | -
L-tyrosine carboxy-lyase (tyramine-forming) | H+ + L-Tyrosine -> CO2 + Tyramine | cytosol | 4.1.1.28, 4.1.1.105 | CP102272_1_3202 | -
3,4-Dihydroxy-L-phenylalanine carboxy-lyase | H+ + L-Dopa -> CO2 + Dopamine | cytosol | 4.1.1.28, 4.1.1.105 | CP102272_1_3202 | -
5-Hydroxy-L-tryptophan decarboxy-lyase | H+ + 5-Hydroxy-L-tryptophan -> CO2 + Serotonin | cytosol | 4.1.1.28, 4.1.1.105 | CP102272_1_3202 | -
5-Hydroxykynurenamine decarboxy-lyase | H+ + 5-Hydroxykynurenine -> CO2 + 5-Hydroxykynurenamine | cytosol | 4.1.1.28, 4.1.1.105 | CP102272_1_3202 | -